# De Novo Triacylglycerol Biosynthesis TG(18:1(9Z)/22:5(7Z,10Z,13Z,16Z,19Z)/22:1(13Z)) (SMP0022535, PW023410)

Organism: Homo sapiens
Category: Metabolite Pathway / Metabolic

## Summary
A triglyceride (TG, triacylglycerol, TAG, or triacylglyceride) is an ester derived from glycerol and three fatty acids. Triglycerides are the main constituents of body fat in humans and other animals, as well as vegetable fat. They are also present in the blood to enable the bidirectional transference of adipose fat and blood glucose from the liver, and are a major component of human skin oils. (Wikipedia) De novo biosynthesis of triglycerides is also known as the phosphatidic acid pathway, and it is mainly associated with the liver and adipose tissue. All membrane-localized enzymes are coloured dark green in the image. First, dihydroxyacetone phosphate (or glycerone phosphate) from glycolysis is used by the cytosolic enzyme glycerol-3-phosphate dehydrogenase [NAD(+)] to synthesize sn-glycerol 3-phosphate. Second, the mitochondrial outer membrane enzyme glycerol-3-phosphate acyltransferase esterifies an acyl-group to the sn-1 position of sn-glycerol 3-phosphate to form 1-acyl-sn-glycerol 3-phosphate (lysophosphatidic acid or LPA). The next three steps are localized to the endoplasmic reticulum membrane. The enzyme 1-acyl-sn-glycerol-3-phosphate acyltransferase converts LPA into phosphatidic acid (1,2-diacyl-sn-glycerol 3-phosphate) by esterifying an acyl-group to the sn-2 position of the glycerol backbone. Next, magnesium-dependent phosphatidate phosphatase catalyzes the conversion of phosphatidic acid into diacylglycerol. Last, the enzyme diacylglycerol O-acyltransferase synthesizes triacylglycerol from diacylglycerol and a fatty acyl-CoA.

## Steps
1. NADH + Dihydroxyacetone phosphate + Hydrogen Ion => NAD + Glycerol 3-phosphate; catalyst: Glycerol-3-phosphate dehydrogenase [NAD(+)], cytoplasmic (GPD1)
2. Oleoyl-CoA + Glycerol 3-phosphate => Coenzyme A + LPA(18:1(9Z)/0:0); catalyst: Glycerol-3-phosphate acyltransferase 1, mitochondrial (GPAM)
3. Clupanodonoyl-CoA + LPA(18:1(9Z)/0:0) => Coenzyme A + PA(18:1(9Z)/22:5(7Z,10Z,13Z,16Z,19Z)); catalyst: 1-acyl-sn-glycerol-3-phosphate acyltransferase alpha (AGPAT1)
4. Water + PA(18:1(9Z)/22:5(7Z,10Z,13Z,16Z,19Z)) => DG(18:1(9Z)/22:5(7Z,10Z,13Z,16Z,19Z)/0:0) + Phosphate; catalyst: Phosphatidate phosphatase LPIN1 (LPIN1)
5. DG(18:1(9Z)/22:5(7Z,10Z,13Z,16Z,19Z)/0:0) + Erucoyl-CoA => Coenzyme A + TG(18:1(9Z)/22:5(7Z,10Z,13Z,16Z,19Z)/22:1(13Z)); catalyst: Diacylglycerol O-acyltransferase 1 (DGAT1)

## Linked pathways
Glycolysis via Dihydroxyacetone phosphate

## Proteins
Glycerol-3-phosphate acyltransferase 1, mitochondrial (GPAM, Q9HCL2); Glycerol-3-phosphate dehydrogenase [NAD(+)], cytoplasmic (GPD1, P21695); 1-acyl-sn-glycerol-3-phosphate acyltransferase alpha (AGPAT1, Q99943); Diacylglycerol O-acyltransferase 1 (DGAT1, O75907); Phosphatidate phosphatase LPIN1 (LPIN1, Q14693)

## Metabolites
Clupanodonoyl-CoA; Coenzyme A; DG(18:1(9Z)/22:5(7Z,10Z,13Z,16Z,19Z)/0:0); Dihydroxyacetone phosphate; Erucoyl-CoA; Glycerol 3-phosphate; Hydrogen Ion; LPA(18:1(9Z)/0:0); NAD; NADH; Oleoyl-CoA; PA(18:1(9Z)/22:5(7Z,10Z,13Z,16Z,19Z)); Phosphate; TG(18:1(9Z)/22:5(7Z,10Z,13Z,16Z,19Z)/22:1(13Z)); Water

## References
PMID 18238778, PMID 21873652, PMID 16214399, PMID 8944226, PMID 24549054, PMID 7772607, PMID 14702039, PMID 17974005